Anthocyanin biosynthesis in Lactobacillus crispatus
Subsystem of Lactobacillus crispatus MV-1A-US (Tjmoutinho/Lactobacillus), a genome-scale metabolic model of Lactobacillus crispatus. It holds 6 reactions and 1 gene.
The model file names no subsystems; reactions are grouped by the subsystem or pathway that their identifiers have in BiGG, VMH, KEGG or MetaCyc, so a group may be only a fragment of its pathway.

reaction | equation | compartment | EC | gene rule | PMID
rxn07670_c: hydroxycinnamoyl-CoA:anthocyanidin 3,5-diglucoside 5-O-glucoside-6'''-O-hydroxycinnamoyltransferase | 4-Coumaroyl-CoA + Pelargonin <-> CoA + Pelargonidin 3-O-beta-D-glucoside 5-O-(6-coumaroyl-beta-D-glucoside) | cytosol | 2.3.1.153 | 575596_._3_._peg_._537 | -
rxn07721_c: hydroxycinnamoyl-CoA:anthocyanidin 3,5-diglucoside 5-O-glucoside-6'''-O-hydroxycinnamoyltransferase | Caffeoyl-CoA + Cyanin <-> CoA + Cyanidin 3-glucoside 5-caffeoylglucoside | cytosol | 2.3.1.153 | 575596_._3_._peg_._537 | -
rxn07734_c: hydroxycinnamoyl-CoA:anthocyanidin 3,5-diglucoside 5-O-glucoside-6'''-O-hydroxycinnamoyltransferase | Caffeoyl-CoA + Delphin <-> CoA + Delphinidin 3-glucoside 5-caffoyl-glucoside | cytosol | 2.3.1.153 | 575596_._3_._peg_._537 | -
rxn07673_c: hydroxycinnamoyl-CoA:anthocyanidin 3,5-diglucoside 5-O-glucoside-6'''-O-hydroxycinnamoyltransferase | 4-Coumaroyl-CoA + Delphin <-> CoA + Delphinidin 3-O-beta-D-glucoside 5-O-(6-coumaroyl-beta-D-glucoside) | cytosol | 2.3.1.153 | 575596_._3_._peg_._537 | -
rxn07720_c: hydroxycinnamoyl-CoA:anthocyanidin 3,5-diglucoside 5-O-glucoside-6'''-O-hydroxycinnamoyltransferase | Caffeoyl-CoA + Pelargonin <-> CoA + Pelargonidin 3-glucoside 5-caffeoylglucoside | cytosol | 2.3.1.153 | 575596_._3_._peg_._537 | -
rxn07672_c: hydroxycinnamoyl-CoA:anthocyanidin 3,5-diglucoside 5-O-glucoside-6'''-O-hydroxycinnamoyltransferase | 4-Coumaroyl-CoA + Cyanin <-> CoA + Cyanidin 3-O-beta-D-glucoside 5-O-(6-coumaroyl-beta-D-glucoside) | cytosol | 2.3.1.153 | 575596_._3_._peg_._537 | -